# Cardiolipin Biosynthesis CL(8:0/10:0/13:0/18:0) (SMP0667104)

Organism: Rattus norvegicus
Category: Metabolite Pathway / Metabolic
Propagated by homology from SMP0226218

## Description
Cardiolipin (CL) is an important component of the inner mitochondrial membrane where it constitutes about 20% of the total lipid composition. It is essential for the optimal function of numerous enzymes that are involved in mitochondrial energy metabolism (Wikipedia). Cardiolipin biosynthesis occurs mainly in the mitochondria, but there also exists an alternative synthesis route for CDP-diacylglycerol that takes place in the endoplasmic reticulum. This second route may supplement this pathway. All membrane-localized enzymes are coloured dark green in the image. First, dihydroxyacetone phosphate (or glycerone phosphate) from glycolysis is used by the cytosolic enzyme glycerol-3-phosphate dehydrogenase [NAD(+)] to synthesize sn-glycerol 3-phosphate. Second, the mitochondrial outer membrane enzyme glycerol-3-phosphate acyltransferase esterifies an acyl-group to the sn-1 position of sn-glycerol 3-phosphate to form 1-acyl-sn-glycerol 3-phosphate (lysophosphatidic acid or LPA). Third, the enzyme 1-acyl-sn-glycerol-3-phosphate acyltransferase converts LPA into phosphatidic acid (PA or 1,2-diacyl-sn-glycerol 3-phosphate) by esterifying an acyl-group to the sn-2 position of the glycerol backbone. PA is then transferred to the inner mitochondrial membrane to continue cardiolipin synthesis. Fourth, magnesium-dependent phosphatidate cytidylyltransferase catalyzes the conversion of PA into CDP-diacylglycerol. Fifth, CDP-diacylglycerol--glycerol-3-phosphate 3-phosphatidyltransferase synthesizes phosphatidylglycerophosphate (PGP). Sixth, phosphatidylglycerophosphatase and protein-tyrosine phosphatase dephosphorylates PGP to form phosphatidylglycerol (PG). Last, cardiolipin synthase catalyzes the synthesis of cardiolipin by transferring a phosphatidyl group from a second CDP-diacylglycerol to PG. It requires a divalent metal cation cofactor.

## References
PMID 15057822, PMID 22673903, PMID 15489334, PMID 15632090